Cell Envelope Biosynthesis in an organism or community that the file does not name
Subsystem of GCF_019130895.1 (pascalaldo/bigg_models_data), a genome-scale metabolic model of an organism or community that the file does not name. It holds 18 reactions and 26 genes.
The model file names no subsystems; reactions are grouped by the subsystem or pathway that their identifiers have in BiGG, VMH, KEGG or MetaCyc, so a group may be only a fragment of its pathway.

1. D-alanine-D-alanine ligase (reversible) (ALAALAr), EC 6.3.2.4
   2 D-Alanine + ATP <-> ADP + D-Alanyl-D-alanine + H+ + Phosphate  (cytosol)
   Genes: CLOINNGCF_019130895_12385 or CLOINNGCF_019130895_13155

2. UDP-N-acetylmuramoyl-L-alanyl-D-glutamyl-meso-2,6-diaminopimeloyl-D-alanyl-D-alanine synthetase (UGMDDS), EC 6.3.2.10
   D-Alanyl-D-alanine + ATP + UDP-N-acetylmuramoyl-L-alanyl-D-gamma-glutamyl-meso-2,6-diaminopimelate -> ADP + H+ + Phosphate + UDP-N-acetylmuramoyl-L-alanyl-D-glutamyl-meso-2,6-diaminopimeloyl-D-alanyl-D-alanine  (cytosol)
   Genes: CLOINNGCF_019130895_07975 or CLOINNGCF_019130895_12380

3. Phospho-N-acetylmuramoyl-pentapeptide-transferase (meso-2,6-diaminopimelate) (PAPPT3), EC 2.7.8.13
   Undecaprenyl phosphate + UDP-N-acetylmuramoyl-L-alanyl-D-glutamyl-meso-2,6-diaminopimeloyl-D-alanyl-D-alanine -> Undecaprenyl-diphospho-N-acetylmuramoyl-L-alanyl-D-glutamyl-meso-2,6-diaminopimeloyl-D-alanyl-D-alanine + UMP  (cytosol)
   Genes: CLOINNGCF_019130895_04820

4. UDP-N-acetylglucosamine-N-acetylmuramyl-(pentapeptide)pyrophosphoryl-undecaprenol N-acetylglucosamine transferase (UAGPT3), EC 2.4.1.227
   UDP-N-acetyl-D-glucosamine + Undecaprenyl-diphospho-N-acetylmuramoyl-L-alanyl-D-glutamyl-meso-2,6-diaminopimeloyl-D-alanyl-D-alanine -> H+ + Undecaprenyl-diphospho-N-acetylmuramoyl-(N-acetylglucosamine)-L-ala-D-glu-meso-2,6-diaminopimeloyl-D-ala-D-ala + UDP  (cytosol)
   Genes: CLOINNGCF_019130895_09700

5. Fatty-acid-CoA thioesterase (tetradecanoate) (FACOAE140), EC 3.1.2.2
   H2O + Tetradecanoyl-CoA (n-C14:0CoA) -> CoA + H+ + Tetradecanoate (n-C14:0)  (cytosol)

6. Glucosamine-1-phosphate N-acetyltransferase (G1PACT), EC 2.3.1.157, 2.3.1.4
   Acetyl-CoA + D-Glucosamine 1-phosphate -> N-Acetyl-D-glucosamine 1-phosphate + CoA + H+  (cytosol)
   Genes: CLOINNGCF_019130895_11095 or CLOINNGCF_019130895_11155 or CLOINNGCF_019130895_18760 or CLOINNGCF_019130895_21700

7. UDP-N-acetylglucosamine diphosphorylase (UAGDP), EC 2.7.7.23
   N-Acetyl-D-glucosamine 1-phosphate + H+ + UTP -> Diphosphate + UDP-N-acetyl-D-glucosamine  (cytosol)
   Genes: CLOINNGCF_019130895_11095 or CLOINNGCF_019130895_11155 or CLOINNGCF_019130895_18760 or CLOINNGCF_019130895_21700

8. UDP-N-acetylglucosamine 1-carboxyvinyltransferase (UAGCVT), EC 2.5.1.7
   Phosphoenolpyruvate + UDP-N-acetyl-D-glucosamine -> Phosphate + UDP-N-acetyl-3-O-(1-carboxyvinyl)-D-glucosamine  (cytosol)
   Genes: CLOINNGCF_019130895_19130

9. UDP-N-acetylenolpyruvoylglucosamine reductase (UAPGR), EC 1.3.1.98
   H+ + NADPH + UDP-N-acetyl-3-O-(1-carboxyvinyl)-D-glucosamine -> NADP+ + UDP-N-acetylmuramate  (cytosol)
   Genes: CLOINNGCF_019130895_07365 or CLOINNGCF_019130895_09705

10. UDP-N-acetylmuramoyl-L-alanine synthetase (UAMAS), EC 6.3.2.8
   L-Alanine + ATP + UDP-N-acetylmuramate -> ADP + H+ + Phosphate + UDP-N-acetylmuramoyl-L-alanine  (cytosol)
   Genes: CLOINNGCF_019130895_00570

11. UDP-N-acetylmuramoyl-L-alanyl-D-glutamate synthetase (UAMAGS), EC 6.3.2.9
   ATP + D-Glutamate + UDP-N-acetylmuramoyl-L-alanine -> ADP + H+ + Phosphate + UDP-N-acetylmuramoyl-L-alanyl-D-glutamate  (cytosol)
   Genes: CLOINNGCF_019130895_04825

12. UDP-N-acetylmuramoyl-L-alanyl-D-glutamyl-meso-2,6-diaminopimelate synthetase (UAAGDS), EC 6.3.2.13
   Meso-2,6-Diaminoheptanedioate + ATP + UDP-N-acetylmuramoyl-L-alanyl-D-glutamate -> ADP + H+ + Phosphate + UDP-N-acetylmuramoyl-L-alanyl-D-gamma-glutamyl-meso-2,6-diaminopimelate  (cytosol)
   Genes: CLOINNGCF_019130895_19325

13. UTP-glucose-1-phosphate uridylyltransferase (irreversible) (GALUi), EC 2.7.7.64, 2.7.7.9
   D-Glucose 1-phosphate + H+ + UTP -> Diphosphate + UDPglucose  (cytosol)
   Genes: CLOINNGCF_019130895_11155 or CLOINNGCF_019130895_21700

14. Glutamine-fructose-6-phosphate transaminase (GF6PTA), EC 2.6.1.16
   D-Fructose 6-phosphate + L-Glutamine -> D-Glucosamine 6-phosphate + L-Glutamate  (cytosol)
   Genes: CLOINNGCF_019130895_09155 or CLOINNGCF_019130895_13315 or CLOINNGCF_019130895_13865 or CLOINNGCF_019130895_14140 or CLOINNGCF_019130895_16555

15. Phosphoglucosamine mutase (PGAMT), EC 5.4.2.10
   D-Glucosamine 1-phosphate <-> D-Glucosamine 6-phosphate  (cytosol)
   Genes: CLOINNGCF_019130895_06995

16. Glutamate racemase (GLUR), EC 5.1.1.3
   D-Glutamate <-> L-Glutamate  (cytosol)
   Genes: CLOINNGCF_019130895_12745

17. Myo-inositol 1-phosphatase (MI1PP), EC 3.1.3.25
   H2O + 1D-myo-Inositol 1-phosphate -> Myo-Inositol + Phosphate  (cytosol)
   Genes: CLOINNGCF_019130895_07905 or CLOINNGCF_019130895_18280

18. Undecaprenyl-diphosphatase (UDCPDP)
   H2O + Undecaprenyl diphosphate -> H+ + Phosphate + Undecaprenyl phosphate  (cytosol)
   Genes: CLOINNGCF_019130895_04830